gimme_rna_output (diCenzo-GC/Tn-Core): Thiamine metabolism
Organism: an organism or community that the file does not name
6 reactions and 5 genes.
The model file names no subsystems; reactions are grouped by the subsystem or pathway that their identifiers have in BiGG, VMH, KEGG or MetaCyc, so a group may be only a fragment of its pathway.

1. 1-Deoxy-D-xylulose-5-phosphate pyruvate-lyase (carboxylating) (rxn03909_c0), EC 2.2.1.7
   H+ + Glyceraldehyde3-phosphate + Pyruvate -> CO2 + 1-deoxy-D-xylulose5-phosphate  (cytosol)
   Genes: smc00972
   Note: PROTEIN_ASSOCIATION:dxs;KEGG_RID:R05636;PROTEIN_CLASS:2.2.1.7

2. ATP:4-amino-5-hydroxymethyl-2-methylpyrimidine 5-phosphotransferase (rxn02484_c0), EC 2.7.1.49
   ATP + Toxopyrimidine -> ADP + 4-Amino-5-phosphomethyl-2-methylpyrimidine  (cytosol)
   Genes: smb20962
   Note: PROTEIN_ASSOCIATION:thiD;KEGG_RID:R03471;PROTEIN_CLASS:2.7.1.49

3. ATP:4-amino-2-methyl-5-phosphomethylpyrimidine phosphotransferase (rxn03108_c0), EC 2.7.4.7
   ATP + 4-Amino-5-phosphomethyl-2-methylpyrimidine -> ADP + 4-Amino-2-methyl-5-diphosphomethylpyrimidine  (cytosol)
   Genes: smb20962
   Note: PROTEIN_ASSOCIATION:thiD;KEGG_RID:R04509;PROTEIN_CLASS:2.7.4.7

4. 2-Methyl-4-amino-5-hydroxymethylpyrimidine-diphosphate:4-methyl-5- (rxn02305_c0), EC 2.5.1.3
   H+ + 4-Methyl-5--2-phosphoethyl-thiazole + 4-Amino-2-methyl-5-diphosphomethylpyrimidine -> PPi + Thiamine phosphate  (cytosol)
   Genes: smc03996 or smb20618
   Note: PROTEIN_ASSOCIATION:(thiE2 or thiE);KEGG_RID:R03223;PROTEIN_CLASS:2.5.1.3

5. ATP:thiamin-phosphate phosphotransferase (rxn00438_c0), EC 2.7.4.16
   ATP + Thiamine phosphate -> ADP + TPP  (cytosol)
   Genes: unknown gene
   Note: PROTEIN_ASSOCIATION:Unknown;KEGG_RID:R00617;PROTEIN_CLASS:2.7.4.16

6. ATP:thiamin pyrophosphotransferase (rxn00440_c0), EC 2.7.6.2
   ATP + Thiamin -> AMP + TPP  (cytosol)
   Genes: smc03867
   Note: PROTEIN_ASSOCIATION:smc03867;KEGG_RID:R00619;PROTEIN_CLASS:2.7.6.2

Genes: smc00972, smb20962, smc03996, smb20618, smc03867